# Biosynthesis of amino acids - Companilactobacillus crustorum
KEGG pathway lct01230
Organism: Companilactobacillus crustorum (Prokaryotes > Bacteria > Bacilli > Companilactobacillus)
Genes are placed on KEGG's reference pathway by orthology. The organism may not use every step.
Class: Pathway map

## Glycolysis, core module involving three-carbon compounds (module M00002, complete in this genome)
1. Glycerone phosphate <=> D-Glyceraldehyde 3-phosphate. D-Glyceraldehyde 3-phosphate <=> Glycerone phosphate (R01015, EC 5.3.1.1). Catalysed by triosephosphate isomerase (TIM): BI355_1505.
2. D-Glyceraldehyde 3-phosphate <=> 3-Phospho-D-glyceroyl phosphate. D-Glyceraldehyde 3-phosphate + Orthophosphate + NAD+ <=> 3-Phospho-D-glyceroyl phosphate + NADH + H+ (R01061, EC 1.2.1.12). Catalysed by glyceraldehyde 3-phosphate dehydrogenase (phosphorylating): BI355_1507.
3. 3-Phospho-D-glyceroyl phosphate <=> 3-Phospho-D-glycerate. ATP + 3-Phospho-D-glycerate <=> ADP + 3-Phospho-D-glyceroyl phosphate (R01512, EC 2.7.2.3). Catalysed by phosphoglycerate kinase: BI355_1506.
4. 3-Phospho-D-glycerate <=> 2-Phospho-D-glycerate. 2-Phospho-D-glycerate <=> 3-Phospho-D-glycerate (R01518, EC 5.4.2.11). Catalysed by 2,3-bisphosphoglycerate-dependent phosphoglycerate mutase: BI355_0489, BI355_1822.
5. 2-Phospho-D-glycerate <=> Phosphoenolpyruvate. 2-Phospho-D-glycerate <=> Phosphoenolpyruvate + H2O (R00658, EC 4.2.1.11). Catalysed by enolase 1/2/3: BI355_1504.
6. Phosphoenolpyruvate => Pyruvate. ATP + Pyruvate <=> ADP + Phosphoenolpyruvate (R00200, EC 2.7.1.40). Catalysed by pyruvate kinase: BI355_1155.

## Proline biosynthesis, glutamate => proline (module M00015, complete in this genome)
1. L-Glutamate => L-Glutamyl 5-phosphate. ATP + L-Glutamate <=> ADP + L-Glutamyl 5-phosphate (R00239, EC 2.7.2.11). Catalysed by glutamate 5-kinase: BI355_1867.
2. L-Glutamyl 5-phosphate => L-Glutamate 5-semialdehyde. L-Glutamate 5-semialdehyde + Orthophosphate + NADP+ <=> L-Glutamyl 5-phosphate + NADPH + H+ (R03313, EC 1.2.1.41). Catalysed by glutamate-5-semialdehyde dehydrogenase: BI355_1869.
3. L-Glutamate 5-semialdehyde => (S)-1-Pyrroline-5-carboxylate. L-Glutamate 5-semialdehyde <=> (S)-1-Pyrroline-5-carboxylate + H2O (R03314). Non-enzymatic.
4. (S)-1-Pyrroline-5-carboxylate => L-Proline. L-Proline + NADP+ <=> (S)-1-Pyrroline-5-carboxylate + NADPH + H+ (R01251, EC 1.5.1.2). Catalysed by pyrroline-5-carboxylate reductase: BI355_0044.

## Cysteine biosynthesis, serine => cysteine (module M00021, complete in this genome)
1. L-Serine => O-Acetyl-L-serine. L-Serine + Acetyl-CoA <=> O-Acetyl-L-serine + CoA (R00586, EC 2.3.1.30). Catalysed by serine O-acetyltransferase: BI355_1647.
2. O-Acetyl-L-serine + Hydrogen sulfide => L-Cysteine. O-Acetyl-L-serine + Hydrogen sulfide <=> L-Cysteine + Acetate (R00897, EC 2.5.1.47). Catalysed by cysteine synthase: BI355_1648.

## Lysine biosynthesis, acetyl-DAP pathway, aspartate => lysine (module M00525, partly present)
1. L-Aspartate => 4-Phospho-L-aspartate. ATP + L-Aspartate <=> ADP + 4-Phospho-L-aspartate (R00480, EC 2.7.2.4). Catalysed by aspartate kinase: BI355_1471.
2. 4-Phospho-L-aspartate => L-Aspartate 4-semialdehyde. L-Aspartate 4-semialdehyde + Orthophosphate + NADP+ <=> 4-Phospho-L-aspartate + NADPH + H+ (R02291, EC 1.2.1.11). Catalysed by aspartate-semialdehyde dehydrogenase: BI355_1464.
3. L-Aspartate 4-semialdehyde => (2S,4S)-4-Hydroxy-2,3,4,5-tetrahydrodipicolinate. L-Aspartate 4-semialdehyde + Pyruvate <=> (2S,4S)-4-Hydroxy-2,3,4,5-tetrahydrodipicolinate + H2O (R10147, EC 4.3.3.7). Catalysed by 4-hydroxy-tetrahydrodipicolinate synthase: BI355_1467.
4. (2S,4S)-4-Hydroxy-2,3,4,5-tetrahydrodipicolinate => 2,3,4,5-Tetrahydrodipicolinate. 2,3,4,5-Tetrahydrodipicolinate + NAD+ + H2O <=> (2S,4S)-4-Hydroxy-2,3,4,5-tetrahydrodipicolinate + NADH + H+ (R04198, EC 1.17.1.8). Catalysed by 4-hydroxy-tetrahydrodipicolinate reductase: BI355_1466. Alternatively: 2,3,4,5-Tetrahydrodipicolinate + NADP+ + H2O <=> (2S,4S)-4-Hydroxy-2,3,4,5-tetrahydrodipicolinate + NADPH + H+ (R04199, EC 1.17.1.8). Catalysed by 4-hydroxy-tetrahydrodipicolinate reductase: BI355_1466.
5. 2,3,4,5-Tetrahydrodipicolinate => N-Acetyl-L-2-amino-6-oxopimelate. Reaction R04364. No gene is listed for this step.
6. N-Acetyl-L-2-amino-6-oxopimelate => N6-Acetyl-LL-2,6-diaminoheptanedioate. N6-Acetyl-LL-2,6-diaminoheptanedioate + 2-Oxoglutarate <=> N-Acetyl-L-2-amino-6-oxopimelate + L-Glutamate (R04467, EC 2.6.1.-). Catalysed by aminotransferase: BI355_1465, BI355_1741.
7. N6-Acetyl-LL-2,6-diaminoheptanedioate => LL-2,6-Diaminoheptanedioate. N6-Acetyl-LL-2,6-diaminoheptanedioate + H2O <=> Acetate + LL-2,6-Diaminoheptanedioate (R02733, EC 3.5.1.47). Catalysed by N-acetyldiaminopimelate deacetylase: BI355_1468.
8. LL-2,6-Diaminoheptanedioate <=> meso-2,6-Diaminoheptanedioate (R02735, EC 5.1.1.7). Catalysed by diaminopimelate epimerase: BI355_1472.
9. meso-2,6-Diaminoheptanedioate => L-Lysine. meso-2,6-Diaminoheptanedioate <=> L-Lysine + CO2 (R00451, EC 4.1.1.20). Catalysed by diaminopimelate decarboxylase: BI355_1470.

## Cysteine biosynthesis, methionine => cysteine (module M00609, partly present)
1. L-Methionine => S-Adenosyl-L-methionine. Orthophosphate + Diphosphate + S-Adenosyl-L-methionine <=> ATP + L-Methionine + H2O (R00177, EC 2.5.1.6). Catalysed by S-adenosylmethionine synthetase: BI355_1454.
2. S-Adenosyl-L-methionine => S-Adenosyl-L-homocysteine. Reaction R10404. No gene is listed for this step.
3. S-Adenosyl-L-homocysteine => S-Ribosyl-L-homocysteine. S-Adenosyl-L-homocysteine + H2O <=> S-Ribosyl-L-homocysteine + Adenine (R00194, EC 3.2.2.9). Catalysed by adenosylhomocysteine nucleosidase: BI355_1278.
4. S-Ribosyl-L-homocysteine => L-Homocysteine. S-Ribosyl-L-homocysteine <=> (S)-4,5-Dihydroxypentane-2,3-dione + L-Homocysteine (R01291, EC 4.4.1.21). Catalysed by S-ribosylhomocysteine lyase: BI355_0849.
5. L-Homocysteine => L-Cystathionine. Reaction R10305. No gene is listed for this step.
6. L-Cystathionine => L-Cysteine. Reaction R01001. No gene is listed for this step.

## Formaldehyde assimilation, ribulose monophosphate pathway (module M00345, partly present)
1. D-Ribulose 5-phosphate + Formaldehyde <=> D-arabino-Hex-3-ulose 6-phosphate. Reaction R05338. No gene is listed for this step.
2. D-arabino-Hex-3-ulose 6-phosphate <=> D-Fructose 6-phosphate. Reaction R05339. No gene is listed for this step.
3. D-Fructose 6-phosphate <=> D-Fructose 1,6-bisphosphate. ATP + D-Fructose 6-phosphate <=> ADP + D-Fructose 1,6-bisphosphate (R00756, EC 2.7.1.11). Catalysed by 6-phosphofructokinase 1: BI355_1156.
4. D-Fructose 1,6-bisphosphate <=> D-Glyceraldehyde 3-phosphate. D-Fructose 1,6-bisphosphate <=> Glycerone phosphate + D-Glyceraldehyde 3-phosphate (R01068, EC 4.1.2.13). Catalysed by fructose-bisphosphate aldolase, class II: BI355_1691.

## Further reactions
* Pyruvate => (S)-2-Acetolactate. (S)-2-Acetolactate + CO2 <=> 2 Pyruvate (R00226, EC 2.2.1.6). Catalysed by acetolactate synthase I/II/III large subunit: BI355_1795.
* 3-Methyl-2-oxobutanoic acid <=> L-Valine. L-Valine + 2-Oxoglutarate <=> 3-Methyl-2-oxobutanoic acid + L-Glutamate (R01214, EC 2.6.1.42). Catalysed by branched-chain amino acid aminotransferase: BI355_1677.
* 2-Oxobutanoate => (S)-2-Aceto-2-hydroxybutanoate. Pyruvate + 2-Oxobutanoate <=> (S)-2-Aceto-2-hydroxybutanoate + CO2 (R08648, EC 2.2.1.6). Catalysed by acetolactate synthase I/II/III large subunit: BI355_1795.
* (S)-3-Methyl-2-oxopentanoic acid <=> L-Isoleucine. L-Isoleucine + 2-Oxoglutarate <=> (S)-3-Methyl-2-oxopentanoic acid + L-Glutamate (R02199, EC 2.6.1.42). Catalysed by branched-chain amino acid aminotransferase: BI355_1677.
* N-Succinyl-LL-2,6-diaminoheptanedioate => LL-2,6-Diaminoheptanedioate. N-Succinyl-LL-2,6-diaminoheptanedioate + H2O <=> Succinate + LL-2,6-Diaminoheptanedioate (R02734, EC 3.5.1.18). Catalysed by succinyl-diaminopimelate desuccinylase: BI355_0997, BI355_1221.
* L-Cystathionine => L-Homocysteine. L-Cystathionine + H2O <=> L-Homocysteine + Ammonia + Pyruvate (R01286, EC 4.4.1.13). Catalysed by cysteine-S-conjugate beta-lyase: BI355_0853, BI355_2121.
* Shikimate 3-phosphate => 5-O-(1-Carboxyvinyl)-3-phosphoshikimate. Phosphoenolpyruvate + Shikimate 3-phosphate <=> Orthophosphate + 5-O-(1-Carboxyvinyl)-3-phosphoshikimate (R03460, EC 2.5.1.19). Catalysed by 3-phosphoshikimate 1-carboxyvinyltransferase: BI355_1220.
* L-Threonine => 2-Oxobutanoate. L-Threonine <=> 2-Oxobutanoate + Ammonia (R00996, EC 4.3.1.19). Catalysed by threonine dehydratase: BI355_1938.
* Carbamoyl phosphate + L-Ornithine => L-Citrulline. Carbamoyl phosphate + L-Ornithine <=> Orthophosphate + L-Citrulline (R01398, EC 2.1.3.3). Catalysed by ornithine carbamoyltransferase: BI355_0742.
* L-Arginine => L-Ornithine + Urea. L-Arginine + H2O <=> L-Ornithine + Urea (R00551, EC 3.5.3.1). Catalysed by arginase: BI355_2044.
* D-Xylulose 5-phosphate <=> D-Ribulose 5-phosphate. D-Ribulose 5-phosphate <=> D-Xylulose 5-phosphate (R01529, EC 5.1.3.1). Catalysed by ribulose-phosphate 3-epimerase: BI355_0845.
* D-Ribulose 5-phosphate <=> D-Ribose 5-phosphate. D-Ribose 5-phosphate <=> D-Ribulose 5-phosphate (R01056, EC 5.3.1.6). Catalysed by ribose 5-phosphate isomerase A: BI355_0498, BI355_2174.
* Chorismate <=> Prephenate (R01715, EC 5.4.99.5). Catalysed by chorismate mutase: BI355_1418.
* D-Ribose 5-phosphate => 5-Phospho-alpha-D-ribose 1-diphosphate. ATP + D-Ribose 5-phosphate <=> AMP + 5-Phospho-alpha-D-ribose 1-diphosphate (R01049, EC 2.7.6.1). Catalysed by ribose-phosphate pyrophosphokinase: BI355_0254, BI355_0356.
* L-Aspartate => L-Asparagine. ATP + L-Aspartate + Ammonia <=> AMP + Diphosphate + L-Asparagine (R00483, EC 6.3.1.1). Catalysed by aspartate--ammonia ligase: BI355_2008.
* L-Aspartate => L-Asparagine. ATP + L-Aspartate + L-Glutamine + H2O <=> AMP + Diphosphate + L-Asparagine + L-Glutamate (R00578, EC 6.3.5.4). Catalysed by asparagine synthase (glutamine-hydrolysing): BI355_1895.
* L-Glutamate => L-Glutamine. ATP + L-Glutamate + Ammonia <=> ADP + Orthophosphate + L-Glutamine (R00253, EC 6.3.1.2). Catalysed by glutamine synthetase: BI355_1434.
* Glycine <=> L-Serine. 5,10-Methylenetetrahydrofolate + Glycine + H2O <=> Tetrahydrofolate + L-Serine (R00945, EC 2.1.2.1). Catalysed by glycine hydroxymethyltransferase: BI355_1360.
* L-Serine => Pyruvate. L-Serine <=> Pyruvate + Ammonia (R00220, EC 4.3.1.17, 4.3.1.19). Catalysed by L-serine dehydratase: BI355_1933, BI355_1934; threonine dehydratase: BI355_1938.
* (S)-1-Pyrroline-5-carboxylate => L-Proline. L-Proline + NAD+ <=> (S)-1-Pyrroline-5-carboxylate + NADH + H+ (R01248, EC 1.5.1.2). Catalysed by pyrroline-5-carboxylate reductase: BI355_0044.
* O-Phospho-L-serine => L-Cysteine. O-Phospho-L-serine + Hydrogen sulfide <=> L-Cysteine + Orthophosphate (R07274, EC 2.5.1.47). Catalysed by cysteine synthase: BI355_1648.
* L-Leucine <=> 4-Methyl-2-oxopentanoate. L-Leucine + 2-Oxoglutarate <=> 4-Methyl-2-oxopentanoate + L-Glutamate (R01090, EC 2.6.1.42). Catalysed by branched-chain amino acid aminotransferase: BI355_1677.

## Modules complete in this genome
* Cysteine biosynthesis, serine => cysteine (M00021)
* Glycolysis, core module involving three-carbon compounds (M00002)
* PRPP biosynthesis, ribose-5P => PRPP (M00005)
* Proline biosynthesis, glutamate => proline (M00015)
